Enterobacter-Hormaechei (paromita98/RECONSTRUCTION-OF-GENOME-SCALE-METABOLIC-MODEL): methyl tert-butyl ether degradation
Organism: Enterobacter hormaechei
21 reactions and 9 genes.

1. Acetyl-CoA:acetyl-CoA C-acetyltransferase, EC 2.3.1.16, 2.3.1.9
   2 Acetyl-CoA ⇌ CoA + Acetoacetyl-CoA  (cytosol)
   Genes: NZ_CP035385_1_2227434_2228636 or NZ_CP035385_1_3339826_3338519 or NZ_CP035385_1_3798808_3797645 or NZ_CP035385_1_45857_47017 or NZ_CP035385_1_4611941_4613101

2. (S)-3-Hydroxybutanoyl-CoA:NAD+ oxidoreductase, EC 1.1.1.35
   NAD + (S)-3-Hydroxybutyryl-CoA ⇌ H+ + NADH + Acetoacetyl-CoA  (cytosol)
   Genes: NZ_CP035385_1_3338516_3336381 or NZ_CP035385_1_4609742_4611928

3. butanoyl-CoA:acetyl-CoA C-butanoyltransferase, EC 2.3.1.16, 2.3.1.9
   Acetyl-CoA + Butyryl-CoA ⇌ CoA + 3-Oxohexanoyl-CoA  (cytosol)
   Genes: NZ_CP035385_1_2227437_2228636 or NZ_CP035385_1_3798799_3797633

4. (S)-Hydroxyhexanoyl-CoA:NAD+ oxidoreductase, EC 1.1.1.35
   NAD + (S)-Hydroxyhexanoyl-CoA ⇌ H+ + NADH + 3-Oxohexanoyl-CoA  (cytosol)
   Genes: NZ_CP035385_1_3338516_3336381 or NZ_CP035385_1_4609742_4611928

5. (S)-3-Hydroxyhexadecanoyl-CoA:NAD+ oxidoreductase, EC 1.1.1.35
   NAD + (S)-3-Hydroxyhexadecanoyl-CoA ⇌ H+ + NADH + 3-Oxopalmitoyl-CoA  (cytosol)
   Genes: NZ_CP035385_1_3338516_3336381 or NZ_CP035385_1_4609742_4611928

6. (S)-3-Hydroxydodecanoyl-CoA:NAD+ oxidoreductase, EC 1.1.1.35
   NAD + (S)-3-Hydroxydodecanoyl-CoA ⇌ H+ + NADH + 3-Oxododecanoyl-CoA  (cytosol)
   Genes: NZ_CP035385_1_3338516_3336381 or NZ_CP035385_1_4609742_4611928

7. (S)-Hydroxydecanoyl-CoA:NAD+ oxidoreductase, EC 1.1.1.35
   NAD + (S)-Hydroxydecanoyl-CoA ⇌ H+ + NADH + 3-Oxodecanoyl-CoA  (cytosol)
   Genes: NZ_CP035385_1_3338516_3336381 or NZ_CP035385_1_4609742_4611928

8. (S)-Hydroxyoctanoyl-CoA:NAD+ oxidoreductase, EC 1.1.1.35
   NAD + (S)-Hydroxyoctanoyl-CoA ⇌ H+ + NADH + 3-Oxooctanoyl-CoA  (cytosol)
   Genes: NZ_CP035385_1_3338516_3336381 or NZ_CP035385_1_4609742_4611928

9. 3alpha,7alpha,24-trihydroxy-5beta-cholestanoyl-CoA:NAD+ oxidoreductase, EC 1.1.1.35
   NAD + 3alpha,7alpha,24-Trihydroxy-5beta-cholestanoyl-CoA ⇌ H+ + NADH + 3alpha,7alpha-Dihydroxy-5beta-24-oxocholestanoyl-CoA  (cytosol)
   Genes: NZ_CP035385_1_3338516_3336381 or NZ_CP035385_1_4609742_4611928

10. 3alpha,7alpha,12alpha,24-tetrahydroxy-5beta-cholestanoyl-CoA:NAD+ oxidoreductase, EC 1.1.1.35
   NAD + 3alpha,7alpha,12alpha,24-Tetrahydroxy-5beta-cholestanoyl-CoA ⇌ H+ + NADH + 3alpha,7alpha,12alpha-Trihydroxy-5beta-24-oxocholestanoyl-CoA  (cytosol)
   Genes: NZ_CP035385_1_3338516_3336381 or NZ_CP035385_1_4609742_4611928

11. 3alpha,7alpha,12alpha,24-tetrahydroxy-5beta-cholestanoyl-CoA:NAD+ oxidoreductase, EC 1.1.1.35
   NAD + (24R,25R)-3alpha,7alpha,12alpha,24-Tetrahydroxy-5beta-cholestan-26- oyl-CoA ⇌ H+ + NADH + 3alpha,7alpha,12alpha-Trihydroxy-5beta-24-oxocholestanoyl-CoA  (cytosol)
   Genes: NZ_CP035385_1_3338516_3336381 or NZ_CP035385_1_4609742_4611928

12. (3S)-3-Hydroxyacyl-CoA:NAD+ oxidoreductase, EC 1.1.1.35
   NAD + (Hydroxymethylphenyl)succinyl-CoA ⇌ H+ + NADH + Benzoylsuccinyl-CoA  (cytosol)
   Genes: NZ_CP035385_1_3338516_3336381 or NZ_CP035385_1_4609742_4611928

13. (S)-3-hydroxyacyl-CoA:NAD+ oxidoreductase, EC 1.1.1.35
   H+ + NADH + 3-Oxoadipyl-CoA → NAD + (3S)-3-Hydroxyadipyl-CoA  (cytosol)
   Genes: NZ_CP035385_1_3338516_3336381 or NZ_CP035385_1_4609742_4611928

14. (3S)-3-Hydroxyacyl-CoA:NAD+ oxidoreductase, EC 1.1.1.35
   NAD + (S)-3-Hydroxyacyl-CoA ⇌ H+ + NADH + 3-Oxoacyl-CoA  (cytosol)
   Genes: NZ_CP035385_1_3338516_3336381 or NZ_CP035385_1_4609742_4611928

15. (S)-3-Hydroxytetradecanoyl-CoA:NAD+ oxidoreductase, EC 1.1.1.35
   H+ + NADH + 3-Oxotetradecanoyl-CoA → NAD + (S)-3-Hydroxytetradecanoyl-CoA  (cytosol)
   Genes: NZ_CP035385_1_3338516_3336381 or NZ_CP035385_1_4609742_4611928

16. rxn07680, EC 1.1.1.35
   NAD + 3-Hydroxy-OPC8-CoA ⇌ H+ + NADH + 3-Oxo-OPC8-CoA  (cytosol)
   Genes: NZ_CP035385_1_3338516_3336381 or NZ_CP035385_1_4609742_4611928

17. rxn07684, EC 1.1.1.35
   NAD + 3-Hydroxy-OPC6-CoA ⇌ H+ + NADH + 3-Oxo-OPC6-CoA  (cytosol)
   Genes: NZ_CP035385_1_3338516_3336381 or NZ_CP035385_1_4609742_4611928

18. rxn07688, EC 1.1.1.35
   NAD + 3-Hydroxy-OPC4-CoA ⇌ H+ + NADH + 3-Oxo-OPC4-CoA  (cytosol)
   Genes: NZ_CP035385_1_3338516_3336381 or NZ_CP035385_1_4609742_4611928

19. 3-hydroxy-5-methylhex-4-enoyl-CoA:NAD+ oxidoreductase, EC 1.1.1.35
   NAD + 3-Hydroxy-5-methylhex-4-enoyl-CoA ⇌ H+ + NADH + 5-Methyl-3-oxo-4-hexenoyl-CoA  (cytosol)
   Genes: NZ_CP035385_1_3338516_3336381 or NZ_CP035385_1_4609742_4611928

20. 3-hydroxyacyl-CoA dehydrogenase (3-oxooctadecanoyl-CoA), EC 1.1.1.35
   NAD + (S)-3-Hydroxyoctadecanoyl-CoA → H+ + NADH + 3-Oxostearoyl-CoA  (cytosol)
   Genes: NZ_CP035385_1_3338516_3336381 or NZ_CP035385_1_4609742_4611928

21. 3-Hydroxy-2-methylpropanoate:NAD+ oxidoreductase, EC 1.1.1.35
   NAD + (2R)-3-hydroxy-2-methylpropanoate ⇌ H+ + NADH + (2S)-2-methyl-3-oxopropanoate  (cytosol)
   Genes: NZ_CP035385_1_3338516_3336381 or NZ_CP035385_1_4609742_4611928